One subsystem of Path2Models BMID000000140387, a genome-scale metabolic model of Sideroxydans lithotrophicus (strain ES-1): 2 reactions and 6 genes.
The model assigns no subsystems; reactions are grouped by the KEGG pathway of their KEGG reaction, so a group may be only a fragment of its pathway. Arrows are two-way because the pipeline did not curate directions.

1. reduced ferredoxin:acetylene oxidoreductase (ATP-hydrolysing), EC 1.18.6.1
   2 H(+) + reduced ferredoxin + H2O + ATP + acetylene ⇌ oxidized ferredoxin + ADP + phosphate + ethene  (intracellular)
   Genes: Slit_0810 or Slit_0881 or Slit_0882 or Slit_0883

2. Chloroacetic acid halidohydrolase, EC 3.8.1.10, 3.8.1.2, 3.8.1.3, 3.8.1.9
   H(+) + glycolate + Cl(-) ⇌ chloroacetate + H2O  (intracellular)
   Genes: Slit_1336 or MetaCyc_GH9F_1356_MONOMER

Genes: Slit_0810, Slit_0881, Slit_0882, Slit_0883, Slit_1336, MetaCyc_GH9F_1356_MONOMER

Subsystem: Chloroalkane and chloroalkene degradation